Cardiolipin Biosynthesis CL(8:0/12:0/i-12:0/23:0) (SMP0227321)

Organism: Homo sapiens
Category: Metabolite Pathway / Metabolic

Summary
Cardiolipin (CL) is an important component of the inner mitochondrial membrane where it constitutes about 20% of the total lipid composition. It is essential for the optimal function of numerous enzymes that are involved in mitochondrial energy metabolism (Wikipedia). Cardiolipin biosynthesis occurs mainly in the mitochondria, but there also exists an alternative synthesis route for CDP-diacylglycerol that takes place in the endoplasmic reticulum. This second route may supplement this pathway. All membrane-localized enzymes are coloured dark green in the image. First, dihydroxyacetone phosphate (or glycerone phosphate) from glycolysis is used by the cytosolic enzyme glycerol-3-phosphate dehydrogenase [NAD(+)] to synthesize sn-glycerol 3-phosphate. Second, the mitochondrial outer membrane enzyme glycerol-3-phosphate acyltransferase esterifies an acyl-group to the sn-1 position of sn-glycerol 3-phosphate to form 1-acyl-sn-glycerol 3-phosphate (lysophosphatidic acid or LPA). Third, the enzyme 1-acyl-sn-glycerol-3-phosphate acyltransferase converts LPA into phosphatidic acid (PA or 1,2-diacyl-sn-glycerol 3-phosphate) by esterifying an acyl-group to the sn-2 position of the glycerol backbone. PA is then transferred to the inner mitochondrial membrane to continue cardiolipin synthesis. Fourth, magnesium-dependent phosphatidate cytidylyltransferase catalyzes the conversion of PA into CDP-diacylglycerol. Fifth, CDP-diacylglycerol--glycerol-3-phosphate 3-phosphatidyltransferase synthesizes phosphatidylglycerophosphate (PGP). Sixth, phosphatidylglycerophosphatase and protein-tyrosine phosphatase dephosphorylates PGP to form phosphatidylglycerol (PG). Last, cardiolipin synthase catalyzes the synthesis of cardiolipin by transferring a phosphatidyl group from a second CDP-diacylglycerol to PG. It requires a divalent metal cation cofactor.

Reactions among these elements
1. Dihydroxyacetone phosphate + NADH => Glycerol 3-phosphate + NAD; catalyst: Glycerol-3-phosphate dehydrogenase [NAD(+)], cytoplasmic (GPD1)
2. Octanoyl-CoA + Glycerol 3-phosphate => Coenzyme A + LysoPA(8:0/0:0); catalyst: Glycerol-3-phosphate acyltransferase (GPAM)
3. LysoPA(8:0/0:0) + Lauroyl-CoA => Coenzyme A + PA(8:0/12:0); catalyst: 1-Acyl-sn-glycerol-3-phosphate acyltransferase epsilon

Proteins
Glycerol-3-phosphate dehydrogenase [NAD(+)], cytoplasmic (GPD1, P21695); 1-Acyl-sn-glycerol-3-phosphate acyltransferase epsilon (AGPAT5, Q9NUQ2); Phosphatidate cytidylyltransferase 2 (CDS2, O95674); CDP-diacylglycerol--glycerol-3-phosphate 3-phosphatidyltransferase, mitochondrial (PGS1, Q32NB8); Phosphatidylglycerophosphatase and protein-tyrosine phosphatase 1 (PTPMT1, Q8WUK0); Cardiolipin synthase (CRLS1, Q9UJA2); Glycerol-3-phosphate acyltransferase

Genes in the diagram
GPAM

Metabolites
Coenzyme A; Cytidine monophosphate; Cytidine triphosphate; Dihydroxyacetone phosphate; Glycerol 3-phosphate; Hydrogen Ion; Lauroyl-CoA; LysoPA(8:0/0:0); NAD; NADH; Octanoyl-CoA; PA(8:0/12:0); PG(16:0/16:0); Phosphate; Pyrophosphate; Water

References
PMID 16678169, PMID 21173190, PMID 22409430, PMID 18238778, PMID 16460752, PMID 24549054, PMID 7772607, PMID 14702039, PMID 17974005